One subsystem of CHCC5614 (Chrats-Melkonian/mi_cheese), a genome-scale metabolic model of an organism or community that the file does not name: 3 reactions and 1 gene.
The model file names no subsystems; reactions are grouped by the subsystem or pathway that their identifiers have in BiGG, VMH, KEGG or MetaCyc, so a group may be only a fragment of its pathway.

1. 2-oxoisovalerate dehydrogenase (acylating; 4-methyl-2-oxopentaoate), EC 1.2.1.25
   4-Methyl-2-oxopentanoate + CoA + NAD+ -> CO2 + NADH + Isovaleryl-CoA  (cytosol)
   Genes: CHCC5614_ID_26_66

2. 2-oxoisovalerate dehydrogenase (acylating; 3-methyl-2-oxobutanoate), EC 1.2.1.25
   3-Methyl-2-oxobutanoate + CoA + NAD+ -> CO2 + NADH + Isobutyryl-CoA  (cytosol)
   Genes: CHCC5614_ID_26_66

3. 2-oxoisovalerate dehydrogenase (acylating; 3-methyl-2-oxopentanoate), EC 1.2.1.25
   (S)-3-Methyl-2-oxopentanoate + CoA + NAD+ -> CO2 + NADH + 2-Methylbutanoyl-CoA  (cytosol)
   Genes: CHCC5614_ID_26_66

Subsystem: Valine, leucine and isoleucine degradation